AGORA2 Enterococcus faecalis R508: Phenylalanine metabolism
Organism: Enterococcus faecalis R508
13 reactions and 16 genes.

reaction | equation | compartment | EC | gene rule | PMID
DDPA: 3-deoxy-D-arabino-heptulosonate 7-phosphate synthetase | D-Erythrose 4-phosphate + Water + Phosphoenolpyruvate => 2-Dehydro-3-deoxy-D-arabino-heptonate 7-phosphate + hydrogenphosphate | cytosol | 4.1.2.15 | unknown genes and HMPREF1344_RS16585 | -
DHQS: 3-dehydroquinate synthase | 2-Dehydro-3-deoxy-D-arabino-heptonate 7-phosphate => 3-Dehydroquinate + hydrogenphosphate | cytosol | 4.2.3.4 | WP_002420203.1 or HMPREF1344_RS16580 | -
DHQTi: 3-dehydroquinate dehydratase, irreversible | 3-Dehydroquinate => 3-Dehydroshikimate + Water | cytosol | 4.2.1.10 | HMPREF1344_RS15790 | -
SHK3Dr: shikimate dehydrogenase | 3-Dehydroshikimate + proton + Nicotinamide adenine dinucleotide phosphate - reduced <=> Nicotinamide adenine dinucleotide phosphate + Shikimate | cytosol | 1.1.1.25 | HMPREF1344_RS16590 or WP_002377421.1 | -
SHKK: shikimate kinase | ATP + Shikimate => ADP + proton + Shikimate 5-phosphate | cytosol | 2.7.1.71 | 1134801.3.2580_1.peg | -
PSCVT: 3-phosphoshikimate 1-carboxyvinyltransferase | Phosphoenolpyruvate + Shikimate 5-phosphate <=> 5-O-(1-Carboxyvinyl)-3-phosphoshikimate + hydrogenphosphate | cytosol | 2.5.1.19 | 1134801.3.2581.peg | -
CHORS: chorismate synthase | 5-O-(1-Carboxyvinyl)-3-phosphoshikimate => chorismate + hydrogenphosphate | cytosol | 4.2.3.5 | 1134801.3.2583.peg | -
CHORM: chorismate mutase | chorismate => Prephenate | cytosol | 5.4.99.5 | 1134801.3.2286_10.peg or 1134801.3.44_10.peg or 1134801.3.575_10.peg | -
LARGNAT: L-arogenate:2-oxoglutarate aminotransferase | L-Arogenate + Oxaloacetate <=> L-aspartate + Prephenate | cytosol | 2.6.1.57 | 1134801.3.2247_21.peg or 1134801.3.726_21.peg | -
PPNDH: prephenate dehydratase | proton + Prephenate => Carbon dioxide + Water + keto-phenylpyruvate | cytosol | 4.2.1.51 | 1134801.3.2579_13.peg | -
PHETA1: Phenylalanine Transaminase | 2-Oxoglutarate + L-phenylalanine <=> L-glutamate + keto-phenylpyruvate | cytosol | 2.6.1.1, 2.6.1.42, 2.6.1.5, 2.6.1.57, 2.6.1.58, 2.6.1.9 | 1134801.3.2247_21.peg or 1134801.3.726_21.peg | -
PHPDC: Phenylpyruvate decarboxylase | proton + keto-phenylpyruvate => Carbon dioxide + phenylacetaldehyde | cytosol | - | WP_033591557.1 | -
PADCL: phenylacrylic acid decarboxylase | trans-4-coumarate + proton <=> 4-Vinylphenol + Carbon dioxide | cytosol | - | WP_033591557.1 | -

Genes: 1134801.3.2286_10.peg, 1134801.3.44_10.peg, 1134801.3.575_10.peg, 1134801.3.2583.peg, HMPREF1344_RS16585, WP_002420203.1, HMPREF1344_RS16580, HMPREF1344_RS15790, 1134801.3.2247_21.peg, 1134801.3.726_21.peg, WP_033591557.1, 1134801.3.2579_13.peg, 1134801.3.2581.peg, HMPREF1344_RS16590, WP_002377421.1, 1134801.3.2580_1.peg